A KEGG organism pathway
Organism: Nitratidesulfovibrio vulgaris DP4 (Prokaryotes > Bacteria > Thermodesulfobacteriota > Nitratidesulfovibrio)
Genes are placed on KEGG's reference pathway by orthology. The organism may not use every step.

[Reactions]
UDP-N-acetyl-alpha-D-glucosamine => UDP-N-acetyl-3-(1-carboxyvinyl)-D-glucosamine. Phosphoenolpyruvate + UDP-N-acetyl-alpha-D-glucosamine <=> UDP-N-acetyl-3-(1-carboxyvinyl)-D-glucosamine + Orthophosphate (R00660, EC 2.5.1.7). Catalysed by UDP-N-acetylglucosamine 1-carboxyvinyltransferase: Dvul_0131.
UDP-N-acetyl-3-(1-carboxyvinyl)-D-glucosamine => UDP-N-acetylmuramate. UDP-N-acetylmuramate + NAD+ <=> UDP-N-acetyl-3-(1-carboxyvinyl)-D-glucosamine + NADH + H+ (R03191, EC 1.3.1.98). Catalysed by UDP-N-acetylmuramate dehydrogenase: Dvul_0743.
UDP-N-acetylmuramate => UDP-N-acetylmuramoyl-L-alanine. ATP + UDP-N-acetylmuramate + L-Alanine <=> ADP + Orthophosphate + UDP-N-acetylmuramoyl-L-alanine (R03193, EC 6.3.2.8). Catalysed by UDP-N-acetylmuramate--alanine ligase: Dvul_0742.
UDP-N-acetylmuramoyl-L-alanine => UDP-N-acetylmuramoyl-L-alanyl-D-glutamate. ATP + UDP-N-acetylmuramoyl-L-alanine + D-Glutamate <=> ADP + Orthophosphate + UDP-N-acetylmuramoyl-L-alanyl-D-glutamate (R02783, EC 6.3.2.9). Catalysed by UDP-N-acetylmuramoylalanine--D-glutamate ligase: Dvul_0739.
UDP-N-acetylmuramoyl-L-alanyl-gamma-D-glutamyl-L-lysine + D-Alanyl-D-alanine => UDPMurNAc(oyl-L-Ala-D-gamma-Glu-L-Lys-D-Ala-D-Ala). ATP + UDP-N-acetylmuramoyl-L-alanyl-gamma-D-glutamyl-L-lysine + D-Alanyl-D-alanine <=> ADP + Orthophosphate + UDPMurNAc(oyl-L-Ala-D-gamma-Glu-L-Lys-D-Ala-D-Ala) (R04573, EC 6.3.2.10). Catalysed by UDP-N-acetylmuramoyl-tripeptide--D-alanyl-D-alanine ligase: Dvul_0737.
UDPMurNAc(oyl-L-Ala-D-gamma-Glu-L-Lys-D-Ala-D-Ala) + di-trans,poly-cis-Undecaprenyl phosphate => MurAc(oyl-L-Ala-D-gamma-Glu-L-Lys-D-Ala-D-Ala)-diphospho-undecaprenol. UDPMurNAc(oyl-L-Ala-D-gamma-Glu-L-Lys-D-Ala-D-Ala) + di-trans,poly-cis-Undecaprenyl phosphate <=> UMP + MurAc(oyl-L-Ala-D-gamma-Glu-L-Lys-D-Ala-D-Ala)-diphospho-undecaprenol (R05629, EC 2.7.8.13). Catalysed by phospho-N-acetylmuramoyl-pentapeptide-transferase: Dvul_0738.
MurAc(oyl-L-Ala-D-gamma-Glu-L-Lys-D-Ala-D-Ala)-diphospho-undecaprenol => Undecaprenyl-diphospho-N-acetylmuramoyl-(N-acetylglucosamine)-L-alanyl-gamma-D-glutamyl-L-lysyl-D-alanyl-D-alanine. MurAc(oyl-L-Ala-D-gamma-Glu-L-Lys-D-Ala-D-Ala)-diphospho-undecaprenol + UDP-N-acetyl-alpha-D-glucosamine <=> Undecaprenyl-diphospho-N-acetylmuramoyl-(N-acetylglucosamine)-L-alanyl-gamma-D-glutamyl-L-lysyl-D-alanyl-D-alanine + UDP (R05662, EC 2.4.1.227). Catalysed by UDP-N-acetylglucosamine--N-acetylmuramyl-(pentapeptide) pyrophosphoryl-undecaprenol N-acetylglucosamine transferase: Dvul_0741.
UDP-N-acetylmuramoyl-L-alanyl-D-glutamate => UDP-N-acetylmuramoyl-L-alanyl-gamma-D-glutamyl-meso-2,6-diaminopimelate. ATP + UDP-N-acetylmuramoyl-L-alanyl-D-glutamate + meso-2,6-Diaminoheptanedioate <=> ADP + Orthophosphate + UDP-N-acetylmuramoyl-L-alanyl-gamma-D-glutamyl-meso-2,6-diaminopimelate (R02788, EC 6.3.2.13). Catalysed by UDP-N-acetylmuramoyl-L-alanyl-D-glutamate--2,6-diaminopimelate ligase: Dvul_0736.
UDP-N-acetylmuramoyl-L-alanyl-gamma-D-glutamyl-meso-2,6-diaminopimelate + D-Alanyl-D-alanine => UDP-N-acetylmuramoyl-L-alanyl-D-glutamyl-6-carboxy-L-lysyl-D-alanyl-D-alanine. ATP + UDP-N-acetylmuramoyl-L-alanyl-gamma-D-glutamyl-meso-2,6-diaminopimelate + D-Alanyl-D-alanine <=> ADP + Orthophosphate + UDP-N-acetylmuramoyl-L-alanyl-D-glutamyl-6-carboxy-L-lysyl-D-alanyl-D-alanine (R04617, EC 6.3.2.10). Catalysed by UDP-N-acetylmuramoyl-tripeptide--D-alanyl-D-alanine ligase: Dvul_0737.
UDP-N-acetylmuramoyl-L-alanyl-D-glutamyl-6-carboxy-L-lysyl-D-alanyl-D-alanine + di-trans,poly-cis-Undecaprenyl phosphate => Undecaprenyl-diphospho-N-acetylmuramoyl-L-alanyl-D-glutamyl-meso-2,6-diaminopimeloyl-D-alanyl-D-alanine. UDP-N-acetylmuramoyl-L-alanyl-D-glutamyl-6-carboxy-L-lysyl-D-alanyl-D-alanine + di-trans,poly-cis-Undecaprenyl phosphate <=> UMP + Undecaprenyl-diphospho-N-acetylmuramoyl-L-alanyl-D-glutamyl-meso-2,6-diaminopimeloyl-D-alanyl-D-alanine (R05630, EC 2.7.8.13). Catalysed by phospho-N-acetylmuramoyl-pentapeptide-transferase: Dvul_0738.
Undecaprenyl-diphospho-N-acetylmuramoyl-L-alanyl-D-glutamyl-meso-2,6-diaminopimeloyl-D-alanyl-D-alanine => Undecaprenyl-diphospho-N-acetylmuramoyl-(N-acetylglucosamine)-L-alanyl-D-glutamyl-meso-2,6-diaminopimeloyl-D-alanyl-D-alanine. Undecaprenyl-diphospho-N-acetylmuramoyl-L-alanyl-D-glutamyl-meso-2,6-diaminopimeloyl-D-alanyl-D-alanine + UDP-N-acetyl-alpha-D-glucosamine <=> Undecaprenyl-diphospho-N-acetylmuramoyl-(N-acetylglucosamine)-L-alanyl-D-glutamyl-meso-2,6-diaminopimeloyl-D-alanyl-D-alanine + UDP (R05032, EC 2.4.1.227). Catalysed by UDP-N-acetylglucosamine--N-acetylmuramyl-(pentapeptide) pyrophosphoryl-undecaprenol N-acetylglucosamine transferase: Dvul_0741.
UDP-N-acetyl-3-(1-carboxyvinyl)-D-glucosamine => UDP-N-acetylmuramate. UDP-N-acetylmuramate + NADP+ <=> UDP-N-acetyl-3-(1-carboxyvinyl)-D-glucosamine + NADPH + H+ (R03192, EC 1.3.1.98). Catalysed by UDP-N-acetylmuramate dehydrogenase: Dvul_0743.
D-Alanine <=> D-Alanyl-D-alanine. ATP + 2 D-Alanine <=> ADP + Orthophosphate + D-Alanyl-D-alanine (R01150, EC 6.3.2.4). Catalysed by D-alanine-D-alanine ligase: Dvul_2649.
trans,trans-Farnesyl diphosphate => di-trans,poly-cis-Undecaprenyl diphosphate. trans,trans-Farnesyl diphosphate + 8 Isopentenyl diphosphate <=> di-trans,poly-cis-Undecaprenyl diphosphate + 8 Diphosphate (R06447, EC 2.5.1.31). Catalysed by undecaprenyl diphosphate synthase: Dvul_2113.
di-trans,poly-cis-Undecaprenyl diphosphate => di-trans,poly-cis-Undecaprenyl phosphate. di-trans,poly-cis-Undecaprenyl diphosphate + H2O <=> di-trans,poly-cis-Undecaprenyl phosphate + Orthophosphate (R05627, EC 3.6.1.27). Catalysed by undecaprenyl-diphosphatase: Dvul_1427.

[Other genes on the map]
Dvul_0959: monofunctional biosynthetic peptidoglycan transglycosylase [K03814; EC 2.4.99.28]
Dvul_2326: penicillin-binding protein, 1A family [K05366; EC 2.4.99.28, 3.4.16.4]
Dvul_0740: cell division protein FtsW [K03588; EC 2.4.99.28]
Dvul_2188: cell elongation-specific peptidoglycan biosynthesis regulator RodA [K05837; EC 2.4.99.28]
Dvul_2187: peptidoglycan glycosyltransferase [K05515; EC 3.4.16.4]
Dvul_0735: Peptidoglycan glycosyltransferase [K03587; EC 3.4.16.4]
Dvul_0599: penicillin-binding protein 6, Serine peptidase, MEROPS family S11 [K07258; EC 3.4.16.4]

This pathway is Peptidoglycan biosynthesis - Nitratidesulfovibrio vulgaris DP4.
KEGG pathway dvl00550
Class: Metabolism > Glycan biosynthesis and metabolism
